One subsystem of JX_bin_12_pep (JianfengLiu1/Biohydrogen_GEMs_iMeta), a genome-scale metabolic model of an organism or community that the file does not name: 13 reactions and 15 genes.
The model file names no subsystems; reactions are grouped by the subsystem or pathway that their identifiers have in BiGG, VMH, KEGG or MetaCyc, so a group may be only a fragment of its pathway.

reaction | equation | compartment | EC | gene rule | PMID
Enolase | D-Glycerate 2-phosphate <-> H2O + Phosphoenolpyruvate | cytosol | 4.2.1.11 | JX_bin_12_GM001093 | -
Pyruvate kinase | ADP + H+ + Phosphoenolpyruvate -> ATP + Pyruvate | cytosol | 2.7.1.40 | JX_bin_12_GM001108 | -
Pyruvate-ferredoxin oxidoreductase | Coenzyme A + 2 Oxidized ferredoxin + Pyruvate -> Acetyl-CoA + CO2 + 2 Reduced ferredoxin + H+ | cytosol | 1.2.7.1, 1.2.7.11 | JX_bin_12_GM000231 | -
Glucose-1-phosphatase | D-Glucose 1-phosphate + H2O -> D-Glucose + Phosphate | cytosol | 3.1.3.10 | JX_bin_12_GM001666 | -
Hexokinase (D-glucose:ATP) | ATP + D-Glucose -> ADP + D-Glucose 6-phosphate + H+ | cytosol | 2.7.1.1, 2.7.1.2 | JX_bin_12_GM000268 | -
Glucose-6-phosphate isomerase | D-Glucose 6-phosphate <-> D-Fructose 6-phosphate | cytosol | 5.3.1.9 | JX_bin_12_GM000470 | -
Phosphofructokinase | ATP + D-Fructose 6-phosphate -> ADP + D-Fructose 1,6-bisphosphate + H+ | cytosol | 2.7.1.11 | JX_bin_12_GM001107 | -
Fructose-bisphosphate aldolase | D-Fructose 1,6-bisphosphate <-> Dihydroxyacetone phosphate + Glyceraldehyde 3-phosphate | cytosol | 4.1.2.13 | JX_bin_12_GM001588 | -
Triose-phosphate isomerase | Dihydroxyacetone phosphate <-> Glyceraldehyde 3-phosphate | cytosol | 5.3.1.1 | JX_bin_12_GM001090 or JX_bin_12_GM001091 | -
Fructose-bisphosphatase | D-Fructose 1,6-bisphosphate + H2O -> D-Fructose 6-phosphate + Phosphate | cytosol | 3.1.3.11 | JX_bin_12_GM001586 or JX_bin_12_GM001666 | -
Glucose-1-phosphate adenylyltransferase | ATP + D-Glucose 1-phosphate + H+ -> ADPglucose + Diphosphate | cytosol | 2.7.7.27 | JX_bin_12_GM000816 | -
Phosphoglycerate mutase | D-Glycerate 2-phosphate <-> 3-Phospho-D-glycerate | cytosol | 5.4.2.1, 5.4.2.11, 5.4.2.12 | JX_bin_12_GM000088 or JX_bin_12_GM000120 or JX_bin_12_GM001092 | -
Phosphoglycerate kinase | 3-Phospho-D-glycerate + ATP <-> 3-Phospho-D-glyceroyl phosphate + ADP | cytosol | 2.7.2.3 | JX_bin_12_GM001090 | -

Genes: JX_bin_12_GM001093, JX_bin_12_GM001588, JX_bin_12_GM001586, JX_bin_12_GM001666, JX_bin_12_GM000816, JX_bin_12_GM000268, JX_bin_12_GM001107, JX_bin_12_GM000470, JX_bin_12_GM001090, JX_bin_12_GM000088, JX_bin_12_GM000120, JX_bin_12_GM001092, JX_bin_12_GM000231, JX_bin_12_GM001108, JX_bin_12_GM001091

Subsystem: Glycolysis / Gluconeogenesis